One subsystem of GCA_023347275.1 (dienerlab/2026_strain_course), a genome-scale metabolic model of an organism or community that the file does not name: 13 reactions and 1 gene.

- ATP + 2'-Deoxy-5-hydroxymethylcytidine-5'-diphosphate <=> ADP + 2'-Deoxy-5-hydroxymethylcytidine-5'-triphosphate in the cytosol. ATP:2'-deoxy-5-hydroxymethylcytidine-5'-diphosphate phosphotransferase (EC 2.7.4.6), no gene assigned.
- ATP + UDP <=> ADP + UTP in the cytosol. ATP:UDP phosphotransferase (EC 2.7.4.6), no gene assigned.
- ATP + GDP <=> ADP + GTP in the cytosol. ATP:GDP phosphotransferase (EC 2.7.4.6), no gene assigned.
- ATP + NDP <=> ADP + NTP in the cytosol. ATP:nucleoside-diphosphate phosphotransferase (EC 2.7.4.6), no gene assigned.
- ATP + CDP <=> ADP + CTP in the cytosol. ATP:CDP phosphotransferase (EC 2.7.4.6), no gene assigned.
- ATP + IDP <=> ADP + ITP in the cytosol. ATP:IDP phosphotransferase (EC 2.7.4.6), no gene assigned.
- H+ + ATP + dAMP <=> ADP + dADP in the cytosol. ATP:dAMP phosphotransferase (EC 2.7.4.3), encoded by CP094468_1_2225.
- ATP + dADP <=> ADP + dATP in the cytosol. ATP:dADP phosphotransferase (EC 2.7.4.6), no gene assigned.
- ATP + dGDP <=> ADP + dGTP in the cytosol. ATP:dGDP phosphotransferase (EC 2.7.4.6), no gene assigned.
- ATP + dTDP <=> ADP + TTP in the cytosol. ATP:dTDP phosphotransferase (EC 2.7.4.6), no gene assigned.
- ATP + dCDP <=> ADP + dCTP in the cytosol. ATP:dCDP phosphotransferase (EC 2.7.4.6), no gene assigned.
- ATP + dUDP <=> ADP + dUTP in the cytosol. ATP:dUDP phosphotransferase (EC 2.7.4.6), no gene assigned.
- ATP + dIDP <=> ADP + dITP in the cytosol. ATP:dIDP phosphotransferase (EC 2.7.4.6), no gene assigned.

Subsystem: purine deoxyribonucleosides salvage